TBepimetabat2973Balanced (celawson87/reverseEcology): Histidine Biosynthesis
Organism: an organism or community that the file does not name
5 reactions and 5 genes.

- NAD + L-Histidinol <-> H+ + NADH + L-Histidinal in the cytoplasm. L-Histidinol:NAD+ oxidoreductase (EC 1.1.1.23), encoded by kb|g.236053.CDS.930.
- NAD + H2O + L-Histidinal -> 2 H+ + NADH + L-Histidine in the cytoplasm. L-Histidinal:NAD+ oxidoreductase (EC 1.1.1.23), encoded by kb|g.236053.CDS.930.
- D-erythro-imidazol-glycerol-phosphate -> H2O + imidazole acetol-phosphate in the cytoplasm. D-erythro-1-(Imidazol-4-yl)glycerol 3-phosphate hydro-lyase (EC 4.2.1.19), encoded by kb|g.236053.CDS.931.
- PPi + Phosphoribosyl-ATP -> ATP + PRPP in the cytoplasm. 1-(5-Phospho-D-ribosyl)-ATP:pyrophosphate phosphoribosyl-transferase (EC 2.4.2.17), encoded by kb|g.236053.CDS.929.
- H+ + L-Glutamate + AICAR + D-erythro-imidazol-glycerol-phosphate -> phosphoribulosylformimino-AICAR-phosphate + L-Glutamine in the cytoplasm. Imidazole-glycerol-3-phosphate synthase (EC 2.4.2.-, 4.1.3.-, 4.3.2.10), encoded by kb|g.236053.CDS.933 and kb|g.236053.CDS.932.